blankName (QuantitativeBiology/ai-hackathon-humangem): Glycerophospholipid metabolism
Organism: Homo sapiens
102 reactions and 106 genes.

- ATP + glycerol -> ADP + H+ + sn-glycerol-3-phosphate in the mitochondria. ATP:glycerol 3-phosphotransferase (EC 2.7.1.30), encoded by GK5 or GK2 or GK or GK3. PMID 6316940.
- sn-glycerol-3-phosphate + acyl-CoA pool -> CoA + 1-acylglycerol-3P pool in the mitochondria. acyl-CoA:sn-glycerol-3-phosphate 1-O-acyltransferase (EC 2.3.1.15), encoded by GPAM or GPAT3 or GPAT4 or GPAT2. PMID 12573444, 17170135, 17389595.
- 1-acylglycerol-3P pool + acyl-CoA pool -> CoA + phosphatidate-CL pool in the mitochondria. acyl-CoA:1-acyl-sn-glycerol-3-phosphate 2-O-acyltransferase (EC 2.3.1.51), encoded by ABHD5 or AGPAT4 or MBOAT2 or AGPAT5 or AGPAT3 or AGPAT2 or MBOAT1 or LCLAT1 or AGPAT1. PMID 16620771.
- CTP + H+ + phosphatidate-CL pool -> CDP-diacylglycerol-CL pool + PPi in the mitochondria. MAR00581 (EC 2.7.7.41), encoded by CDS2 or CDS1. PMID 1330695, 9115637.
- CDP-diacylglycerol-CL pool + sn-glycerol-3-phosphate -> CMP + H+ + PGP-CL pool in the mitochondria. MAR00582 (EC 2.7.8.5), encoded by PGS1. PMID 10799718, 12531542, 566612.
- H2O + PGP-CL pool -> PG-CL pool + Pi in the mitochondria. MAR00584 (EC 3.1.3.27), no gene assigned. PMID 10799718, 12531542, 566612.
- CDP-diacylglycerol-CL pool + PG-CL pool -> CL pool + CMP + H+ in the mitochondria. CDP-diacylglycerol:phosphatidylglycerol 3-phosphatidyltransferase (EC 2.7.8.-), encoded by CRLS1. PMID 10799718, 12531542, 1550861, 566612, 7833797.
- DHAP + H+ + NADH -> NAD+ + sn-glycerol-3-phosphate in the cytosol. sn-Glycerol-3-phosphate:NAD+ 2-oxidoreductase (EC 1.1.1.8), encoded by GPD1L or GPD1. PMID 16460752, 17045662, 7772607.
- CDP-glycerol + H2O <-> CMP + 2 H+ + sn-glycerol-3-phosphate in the cytosol. CDPglycerol phosphoglycerohydrolase, encoded by ADPRM.
- sn-glycerol-3-phosphate + CDP-diacylglycerol-CL pool -> CMP + H+ + PGP-CL pool in the cytosol. Phosphatidyl-CMP: Glycerophosphate Phosphatidyltransferase (EC 2.7.8.11), encoded by PGS1. PMID 10799718.
- H2O + PGP-CL pool -> Pi + PG-CL pool in the cytosol. Phosphatidylglycerol Phosphate Phosphatase (Homo Sapiens) (EC 3.1.3.27), encoded by PTPMT1. PMID 10799718.
- PG-CL pool + CDP-diacylglycerol-CL pool -> CL pool + CMP + H+ in the cytosol. Cardiolipin Synthase (Homo Sapiens) (EC 2.3.1.21), encoded by CRLS1. PMID 10799718.
- DHAP + H+ + NADH -> NAD+ + sn-glycerol-3-phosphate in the peroxisome. sn-Glycerol-3-phosphate:NAD+ 2-oxidoreductase (EC 1.1.1.8), encoded by GPD1L or GPD1. PMID 17045662, 7772607.
- 1-acylglycerol-3P pool + acyl-CoA pool -> CoA + phosphatidate-LD-PC pool in the cytosol. acyl-CoA:1-acyl-sn-glycerol-3-phosphate 2-O-acyltransferase (EC 2.3.1.51), encoded by ABHD5 or AGPAT4 or MBOAT2 or AGPAT5 or AGPAT3 or AGPAT2 or MBOAT1 or LCLAT1 or AGPAT1. PMID 16620771.
- H2O + phosphatidate-LD-PC pool -> 1,2-diacylglycerol-LD-PC pool + Pi in the cytosol. 1,2-diacyl-sn-glycerol 3-phosphate phosphohydrolase (EC 3.1.3.4), encoded by PLPP1 or LPIN2 or PLPPR2 or PLPPR4 or PLPPR3 or LPIN3 or LPIN1 or PLPP2 or PLPP5 or PLPP3 or PLPP4. PMID 8403799, 9370313.
- 1,2-diacylglycerol-LD-PC pool + CDP-choline -> CMP + H+ + PC-LD pool in the cytosol. MAR00625 (EC 2.7.8.2), encoded by CHPT1 or CEPT1. PMID 3029085, 6295501.
- PC-LD pool + serine -> choline + PS-LD pool in the cytosol. MAR00623 (EC 2.7.8.29), encoded by PTDSS1. PMID 10718344, 10600531.
- ATP + choline -> ADP + H+ + phosphocholine in the cytosol. ATP:choline phosphotransferase (EC 2.7.1.32), encoded by CHKB or CHKA. PMID 11964179, 1618328, 199433, 9370318.
- CTP + H+ + phosphocholine -> CDP-choline + PPi in the cytosol. CTP:choline-phosphate cytidylyltransferase (EC 2.7.7.15), encoded by PCYT1B or PCYT1A. PMID 10480912, 2557076, 8385107, 9593753.
- 1,2-diacylglycerol-bile-PC pool + CDP-choline -> bile-PC pool + CMP + H+ in the cytosol. MAR00468 (EC 2.7.8.2), encoded by CHPT1 or CEPT1. PMID 3029085, 6295501.
- H2O + phosphocholine -> choline + Pi in the cytosol. Phosphocholine phosphohydrolase (EC 3.1.3.75), encoded by PHOSPHO1.
- acetyl-CoA + choline -> acetylcholine + CoA in the cytosol. Acetyl-CoA:choline O-acetyltransferase (EC 2.3.1.6), encoded by CHAT.
- acetylcholine + H2O -> acetate + choline + H+ in the cytosol. Acetylcholine aectylhydrolase (EC 3.1.1.7, 3.1.1.8), encoded by ACHE or BCHE.
- H+ + PS-LD pool -> CO2 + PE-LD pool in the cytosol. Phsophatidyl-L-serine carboxy-lyase (EC 4.1.1.65), encoded by PISD.
- PE-LD pool + serine -> ethanolamine + PS-LD pool in the cytosol. L-1-phosphatidylethanolamine:L-serine phosphatidyltransferase (EC 2.7.8.29), encoded by PTDSS2. PMID 15052332.
- ethanolamine -> acetaldehyde + H+ + NH3 in the cytosol. ethanolamine ammonia-lyase (acetaldehyde-forming) (EC 4.3.1.7), no gene assigned.
- ATP + ethanolamine -> ADP + ethanolamine-phosphate + H+ in the cytosol. ATP:ethanolamine O-phosphotransferase (EC 2.7.1.82), encoded by CHKB or CHKA or ETNK1 or ETNK2. PMID 216713, 9370318.
- ethanolamine-phosphate + H2O -> ethanolamine + Pi in the cytosol. Phosphoethanolamine phosphohydrolase (EC 3.1.3.75), encoded by PHOSPHO1. PMID 14983068.
- CTP + ethanolamine-phosphate + H+ -> CDP-ethanolamine + PPi in the cytosol. CTP:ethanolamine-phosphate cytidylyltransferase (EC 2.7.7.14), encoded by PCYT2. PMID 8385107.
- 1,2-diacylglycerol-LD-PE pool + CDP-ethanolamine -> CMP + H+ + PE-LD pool in the cytosol. CDPethanolamine:1,2-diacylglycerol ethanolaminephosphotransferase (EC 2.7.8.1), encoded by CEPT1 or SELENOI. PMID 17132865.
- H2O + PE-LD pool -> ethanolamine + H+ + phosphatidate-LD-PE pool in the cytosol. phosphatidylethanolamine phosphatidohydrolase (EC 3.1.4.4), encoded by PLD1 or PLD2. PMID 1869526.
- H2O + phosphatidate-LD-PE pool -> 1,2-diacylglycerol-LD-PE pool + Pi in the cytosol. 1,2-diacyl-sn-glycerol 3-phosphate phosphohydrolase (EC 3.1.3.4), encoded by PLPP1 or LPIN2 or PLPPR2 or PLPPR4 or PLPPR3 or LPIN3 or LPIN1 or PLPP2 or PLPP5 or PLPP3 or PLPP4. PMID 8403799, 9370313.
- H2O + PE-LD pool -> 1-acyl-PE pool + H+ + fatty acid pool in the cytosol. phosphatidylethanolamine 2-acylhydrolase (EC 3.1.1.4), encoded by PLA2G10 or PLA2G3 or PLA2G4C or PLA2G4A or PLA2G2D or PLA2G12A or PLA2G5 or PLA2G2F or PLA2G4D or PLB1 or PLA2G4F or PLA2G1B or PLAAT3 or PLA2G6 or PLA2G4E or PLA2G2A or PLA2G2E or PLA2G4B.
- 1-acyl-PE pool + acyl-CoA pool -> CoA + PE-LD pool in the cytosol. Acyl-CoA:1-acyl-sn-glycero-3-phosphoethanolamine O-acyltransferase (EC 2.3.1.23), encoded by LPCAT2 or LPCAT3 or LPCAT1 or LPCAT4.
- PE-LD pool + SAM -> H+ + PE-NME-LD pool + SAH in the cytosol. S-adenosyl-L-methionine:phosphatidylethanolamine N-methyltransferase (EC 2.1.1.17), encoded by PEMT.
- PE-NME-LD pool + SAM -> H+ + PPE-NME2-LD pool + SAH in the cytosol. S-adenosyl-L-methionine:phosphatidyl-N-methylethanolamine N-methyltransferase (EC 2.1.1.17), encoded by PEMT. PMID 12431977.
- PPE-NME2-LD pool + SAM -> H+ + PC-LD pool + SAH in the cytosol. S-adenosyl-L-methionine:phosphatidyl-N-dimethylethanolamine N-methyltransferase (EC 2.1.1.17), encoded by PEMT. PMID 12431977.
- H2O + PC-LD pool -> choline + H+ + phosphatidate-LD-PC pool in the cytosol. phosphatidylcholine phosphatidohydrolase (EC 3.1.4.4), encoded by PLD1 or PLD2 or PLD6. PMID 10425394, 10818442, 1869526.
- H2O + PC-LD pool -> 2-lysolecithin pool + H+ + fatty acid pool in the cytosol. phosphatidylcholine 2-acylhydrolase (EC 3.1.1.4), encoded by PLA2G10 or PLA2G3 or PLA2G4C or PLA2G4A or PLA2G2D or PLA2G12A or PLA2G5 or PLA2G2F or PLA2G4D or PLB1 or PLA2G4F or PLA2G1B or PLAAT3 or PLA2G6 or PLA2G4E or PLA2G2A or PLA2G2E or PLA2G4B. PMID 11275266, 14744027, 7356635.
- 2-lysolecithin pool + acyl-CoA pool -> CoA + PC-LD pool in the cytosol. Acyl-CoA:1-acyl-sn-glycero-3-phosphocholine O-acyltransferase (EC 2.3.1.23), encoded by LPCAT2 or LPCAT3 or LPCAT1 or LPCAT4.
- cholesterol + PC-LD pool -> 2-lysolecithin pool + cholesterol-ester pool in the cytosol. Phosphatidylcholine:sterol O-acyltransferase (EC 2.3.1.43), encoded by LCAT. PMID 4335615, 4340992, 9829992.
- 2-lysolecithin pool + H2O -> H+ + sn-glycerol-3-PC + fatty acid pool in the cytosol. 1-Acyl-sn-glycero-3-phosphocholine acylhydrolase (EC 3.1.1.5), encoded by LYPLA2 or PNPLA6 or PLA2G15 or PLA2G4A or LYPLA1 or PNPLA7 or PNPLA8 or PLB1 or ASPG or CLCF1.
- H2O + sn-glycerol-3-PC -> choline + H+ + sn-glycerol-3-phosphate in the cytosol. sn-Glycero-3-phosphocholine glycerophosphohydrolase (EC 3.1.4.2), encoded by GPCPD1.
- H2O + sn-glycerol-3-PC -> glycerol + H+ + phosphocholine in the cytosol. sn-Glycero-3-phosphocholine cholinephosphohydrolase (EC 3.1.4.38), encoded by ENPP6.
- ATP + glycerol -> ADP + H+ + sn-glycerol-3-phosphate in the cytosol. ATP:glycerol 3-phosphotransferase (EC 2.7.1.30), encoded by GK5 or GK2 or GK or GK3. PMID 15845384, 6316940.
- H2O + sn-glycerol-3-PC -> choline + H+ + Glycerol 2-Phosphate in the cytosol. Glycerophosphocholine Phosphodiesterase (EC 3.1.4.2), encoded by GPCPD1. PMID 182119, 3829393.
- alkyl-glycerone-3-phosphate + 2 H+ + NADPH + fatty acid pool -> 2-acyl-1-alkyl-sn-glycero-3-phosphate + H2O + NADP+ in the cytosol. MAR07597, no gene assigned.
- 1-acyl-PE pool + H2O -> H+ + sn-glycerol-3-PE + fatty acid pool in the cytosol. 1-Acyl-sn-glycero-3-phosphoethanolamine aldehydohydrolase (EC 3.1.1.5), encoded by LYPLA2 or PNPLA6 or PLA2G15 or PLA2G4A or LYPLA1 or PNPLA7 or PNPLA8 or PLB1 or ASPG or CLCF1.
- H2O + sn-glycerol-3-PE -> ethanolamine + H+ + sn-glycerol-3-phosphate in the cytosol. sn-Glycero-3-phosphoethanolamine glycerophosphohydrolase (EC 3.1.4.2), encoded by GPCPD1.
- 1,2-diacylglycerol-LD-PS pool + CDP-ethanolamine -> CMP + H+ + PE-PS-LD pool in the cytosol. CDPethanolamine:1,2-diacylglycerol ethanolaminephosphotransferase (EC 2.7.8.1), encoded by CEPT1 or SELENOI. PMID 17132865.
- CO2 + PE-PS-LD pool -> H+ + PS-LD pool in the cytosol. Phsophatidyl-L-serine carboxy-lyase (EC 4.1.1.65), encoded by PISD. PMID 15052332, 6859873, 9211308.
- H2O + PS-LD pool -> H+ + phosphatidate-LD-PS pool + serine in the cytosol. MAR00660 (EC 3.1.4.4), encoded by PLD1 or PLD2. PMID 11182251.
- H2O + phosphatidate-LD-PS pool -> 1,2-diacylglycerol-LD-PS pool + Pi in the cytosol. 1,2-diacyl-sn-glycerol 3-phosphate phosphohydrolase (EC 3.1.3.4), encoded by PLPP1 or LPIN2 or PLPPR2 or PLPPR4 or PLPPR3 or LPIN3 or LPIN1 or PLPP2 or PLPP5 or PLPP3 or PLPP4. PMID 8403799, 9370313.
- ethanolamine-phosphate + SAM -> H+ + N-methylethanolamine-phosphate + SAH in the cytosol. S-Adenosyl-L-methionine:ethanolamine-phosphate N-methyltransferase (EC 2.1.1.103), encoded by CYP27A1. PMID 2403362.
- N-methylethanolamine-phosphate + SAM -> 2 H+ + phosphodimethylethanolamine + SAH in the cytosol. S-Adenosyl-L-methionine:methylethanolamine phosphate N-methyltransferase (EC 2.1.1.103), encoded by CYP27A1. PMID 2403362.
- phosphodimethylethanolamine + SAM -> phosphocholine + SAH in the cytosol. S-Adenosyl-L-methionine:phosphodimethylethanolamine N-methyltransferase (EC 2.1.1.103), encoded by CYP27A1. PMID 2403362.
- 1-acylglycerol-3P pool + acyl-CoA pool -> CoA + phosphatidate-LD-PE pool in the cytosol. acyl-CoA:1-acyl-sn-glycerol-3-phosphate 2-O-acyltransferase (EC 2.3.1.51), encoded by ABHD5 or AGPAT4 or MBOAT2 or AGPAT5 or AGPAT3 or AGPAT2 or MBOAT1 or LCLAT1 or AGPAT1. PMID 16620771.
- 1-acylglycerol-3P pool + acyl-CoA pool -> CoA + phosphatidate-LD-PS pool in the cytosol. acyl-CoA:1-acyl-sn-glycerol-3-phosphate 2-O-acyltransferase (EC 2.3.1.51), encoded by ABHD5 or AGPAT4 or MBOAT2 or AGPAT5 or AGPAT3 or AGPAT2 or MBOAT1 or LCLAT1 or AGPAT1. PMID 16620771.
- 1-acylglycerol-3P pool + acyl-CoA pool -> CoA + phosphatidate-LD-PI pool in the cytosol. acyl-CoA:1-acyl-sn-glycerol-3-phosphate 2-O-acyltransferase (EC 2.3.1.51), encoded by ABHD5 or AGPAT4 or MBOAT2 or AGPAT5 or AGPAT3 or AGPAT2 or MBOAT1 or LCLAT1 or AGPAT1. PMID 16620771.
- H2O + phosphatidate-LD-PI pool -> 1,2-diacylglycerol-LD-PI pool + Pi in the cytosol. 1,2-diacyl-sn-glycerol 3-phosphate phosphohydrolase (EC 3.1.3.4), encoded by PLPP1 or LPIN2 or PLPPR2 or PLPPR4 or PLPPR3 or LPIN3 or LPIN1 or PLPP2 or PLPP5 or PLPP3 or PLPP4. PMID 8403799, 9370313.
- CTP + H+ + phosphatidate-LD-PI pool -> CDP-diacylglycerol-LD-PI pool + PPi in the cytosol. Phosphatidate Cytidylyltransferase (EC 2.7.7.41), encoded by CDS2 or CDS1. PMID 1330695, 9370329.
- CDP-diacylglycerol-LD-PI pool + inositol -> CMP + H+ + PI pool in the cytosol. CDP-diacylglycerol:myo-inositol 3-phosphatidyltransferase (EC 2.7.8.11), encoded by CDIPT. PMID 9370331.
- 1-acylglycerol-3P pool + acyl-CoA pool -> CoA + phosphatidate-LD-SM pool in the cytosol. acyl-CoA:1-acyl-sn-glycerol-3-phosphate 2-O-acyltransferase (EC 2.3.1.51), encoded by ABHD5 or AGPAT4 or MBOAT2 or AGPAT5 or AGPAT3 or AGPAT2 or MBOAT1 or LCLAT1 or AGPAT1. PMID 16620771.
- H2O + phosphatidate-LD-SM pool -> 1,2-diacylglycerol-LD-SM pool + Pi in the cytosol. 1,2-diacyl-sn-glycerol 3-phosphate phosphohydrolase (EC 3.1.3.4), encoded by PLPP1 or LPIN2 or PLPPR2 or PLPPR4 or PLPPR3 or LPIN3 or LPIN1 or PLPP2 or PLPP5 or PLPP3 or PLPP4. PMID 8403799, 9370313.
- 1-acylglycerol-3P-bile-PC pool + acyl-CoA-bile-PC pool -> CoA + phosphatidate-bile-PC pool in the cytosol. acyl-CoA:1-acyl-sn-glycerol-3-phosphate 2-O-acyltransferase (EC 2.3.1.51), encoded by ABHD5 or AGPAT4 or MBOAT2 or AGPAT5 or AGPAT3 or AGPAT2 or MBOAT1 or LCLAT1 or AGPAT1. PMID 16620771.
- H2O + phosphatidate-bile-PC pool -> 1,2-diacylglycerol-bile-PC pool + Pi in the cytosol. 1,2-diacyl-sn-glycerol 3-phosphate phosphohydrolase (EC 3.1.3.4), encoded by PLPP1 or LPIN2 or PLPPR2 or PLPPR4 or PLPPR3 or LPIN3 or LPIN1 or PLPP2 or PLPP5 or PLPP3 or PLPP4. PMID 15258914, 17463059.
- CDP-diacylglycerol-LD-PI pool + inositol -> CMP + H+ + PI pool in the endoplasmic reticulum. CDP-diacylglycerol:myo-inositol 3-phosphatidyltransferase (EC 2.7.8.11), encoded by CDIPT. PMID 9370331.
- NADP+ + 1-acylglycerol-3P pool <-> acylglycerone-phosphate + H+ + NADPH in the cytosol. MAR07591 (EC 1.1.1.2), encoded by AKR1A1. PMID 7669785.
- acylglycerone-phosphate + Hydroxy Alkyl Chain -> alkyl-glycerone-3-phosphate + H+ + fatty acid pool in the peroxisome. 1-Acyl-glycerone-3-phosphate:long-chain-alcohol O-3-phospho-2-oxopropanyltransferase (EC 2.5.1.26), encoded by AGPS.
- 1-alkyl-2-acylglycerophosphoethanolamine + H+ + NADPH + O2 -> 2 H2O + NADP+ + O-1-alk-1-enyl-2-acyl-sn-glycero-3-phosphoethanolamine in the cytosol. plasmanylethanolamine,ferrocytochrome b5:oxygen oxidoreductase (plasmenylethanolamine-forming) (EC 1.14.99.19), no gene assigned.
- 2-acetyl-1-alkyl-sn-glycero-3-phosphocholine + H2O -> 1-organyl-2-lyso-sn-glycero-3-phosphocholine + acetate + H+ in the extracellular. 1-Alkyl-2-acetyl-sn-glycero-3-phosphocholine acetohydrolase (EC 3.1.1.47), encoded by PLA2G7.
- ATP + glycerone -> ADP + DHAP + H+ in the extracellular. ATP:glycerone phosphotransferase (EC 2.7.1.29), encoded by TKFC.
- acetylcholine + CoA <-> acetyl-CoA + choline in the nucleus. Acetyl-CoA:choline O-acetyltransferase (EC 2.3.1.6), encoded by CHAT.
- acetylcholine + H2O -> acetate + choline + H+ in the extracellular. Acetylcholine aectylhydrolase (EC 3.1.1.7, 3.1.1.8), encoded by ACHE or BCHE.
- 2-acetyl-1-alkyl-sn-glycero-3-phosphocholine + H2O -> 1-alkyl-2-lysoglycerol-3-phosphocholine + acetate + H+ in the extracellular. 1-Alkyl-2-acetyl-sn-glycero-3-phosphocholine acetohydrolase (EC 3.1.1.47), encoded by PLA2G7.
- 1-radyl-2-acyl-sn-glycero-3-phosphocholine + H2O -> 1-alkyl-2-lysoglycerol-3-phosphocholine + H+ + fatty acid pool in the cytosol. MAR08522, no gene assigned.
- 1-alkyl-2-lysoglycerol-3-phosphocholine + acetyl-CoA -> 2-acetyl-1-alkyl-sn-glycero-3-phosphocholine + CoA in the cytosol. Acetyl-CoA:1-alkyl-sn-glycero-3-phosphocholine 2-O-acetyltransferase, encoded by LPCAT2 or LPCAT1 or LPCAT4.
- 2-acetyl-1-alkyl-sn-glycero-3-phosphocholine + H2O -> 1-organyl-2-lyso-sn-glycero-3-phosphocholine + acetate + H+ in the cytosol. 1-Alkyl-2-acetyl-sn-glycero-3-phosphocholine acetohydrolase (EC 3.1.1.47), encoded by PAFAH1B1 or PAFAH1B3 or PAFAH2 or ASPG or PAFAH1B2.
- 1-organyl-2-lyso-sn-glycero-3-phosphocholine + acetyl-CoA -> 2-acetyl-1-alkyl-sn-glycero-3-phosphocholine + CoA in the cytosol. Acetyl-CoA:1-alkyl-sn-glycero-3-phosphocholine 2-O-acetyltransferase (EC 2.3.1.67), encoded by LPCAT2 or LPCAT1.
- 2-acetyl-1-alkyl-sn-glycero-3-phosphocholine + H2O -> 1-alkyl-2-lysoglycerol-3-phosphocholine + acetate + H+ in the cytosol. 1-Alkyl-2-acetyl-sn-glycero-3-phosphocholine acetohydrolase (EC 3.1.1.47), encoded by PAFAH1B1 or PAFAH1B3 or PAFAH2 or ASPG or PAFAH1B2.
- 1-alkyl-2-lysoglycerol-3-phosphocholine + H2O -> choline + H+ + 1-Alkyl-Sn-Glycerol 3-Phosphate in the cytosol. MAR03824 (EC 1.14.14.1), no gene assigned.
- acetyl-CoA + 1-Alkyl-Sn-Glycerol 3-Phosphate <-> CoA + 1-Alkyl-2-Acetyl-Sn-Glycerol 3-Phosphate in the cytosol. MAR03382, no gene assigned.
- H2O + 1-Alkyl-2-Acetyl-Sn-Glycerol 3-Phosphate <-> 1-alkyl-2-acetyl-sn-glycerol + Pi in the cytosol. Alkylacetylglycerophosphatase (EC 3.1.3.59), no gene assigned. PMID 8786821.
- H2O + PC-LD pool -> choline + H+ + phosphatidate-LD-PC pool in the Golgi apparatus. phosphatidylcholine phosphatidohydrolase (EC 3.1.4.4), encoded by PLD1 or PLD2.
- DHAP + H2O -> Pi + glycerone in the cytosol. Alkaline Phosphatase (EC 3.1.3.1), encoded by ALPL or ALPP or ALPG or ALPI. PMID 3042787.
- CTP + H+ + phosphatidate-LD-PI pool -> PPi + CDP-diacylglycerol-LD-PI pool in the mitochondria. Phosphatidate Cytidylyltransferase (EC 2.7.7.41), encoded by CDS2 or CDS1.
- 1,2-diacylglycerol-LD-TAG pool + ATP <-> ADP + H+ + phosphatidate-LD-TAG pool in the nucleus. Diacylglycerol Phosphate Kinase (Homo Sapiens) (EC 2.7.1.107), encoded by DGKZ or DGKI.
- PE-LD pool + 3 SAM -> 3 H+ + PC-LD pool + 3 SAH in the endoplasmic reticulum. Phosphatidylethanolamine N-Methyltransferase (EC 2.1.1.17), encoded by PEMT. PMID 9989271.
- H2O + PC-LD pool -> choline + H+ + phosphatidate-LD-PC pool in the endoplasmic reticulum. phosphatidylcholine phosphatidohydrolase (EC 3.1.4.4), encoded by PLD1 or PLD2.
- H+ + PS-LD pool -> CO2 + PE-LD pool in the mitochondria. Phosphatidylserine Decarboxylase (EC 4.1.1.65), encoded by PISD. PMID 15052331, 9370338.
- PE-LD pool + 3 SAM -> 3 H+ + 3 SAH + PC-LD pool in the mitochondria. Phosphatidylethanolamine N-Methyltransferase (EC 2.1.1.17), encoded by PEMT. PMID 9989271.
- H2O + PC-LD pool -> choline + H+ + phosphatidate-LD-PC pool in the mitochondria. Choline Phosphatase (EC 3.1.4.4), encoded by PLD1. PMID 11481335, 8530346.
- SAM + Phosphatidyl-N-Methylethanolamine -> 2 H+ + SAH + Phosphatidyl-N-Dimethylethanolamine in the mitochondria. Phosphatidylethanolamine N-Methyltransferase (EC 2.1.1.17), encoded by PEMT. PMID 12431977.
- SAM + Phosphatidyl-N-Dimethylethanolamine -> SAH + PC-LD pool in the mitochondria. Phosphatidylethanolamine N-Methyltransferase (EC 2.1.1.17), encoded by PEMT. PMID 12431977.
- SAM + Phosphatidyl-N-Methylethanolamine -> 2 H+ + SAH + Phosphatidyl-N-Dimethylethanolamine in the endoplasmic reticulum. Phosphatidylethanolamine N-Methyltransferase (EC 2.1.1.17), encoded by PEMT. PMID 12431977.
- SAM + Phosphatidyl-N-Dimethylethanolamine -> PC-LD pool + SAH in the endoplasmic reticulum. Phosphatidylethanolamine N-Methyltransferase (EC 2.1.1.17), encoded by PEMT. PMID 12431977.
- H+ + NADPH + 1-Acylglycerone 3-Phosphate -> NADP+ + Lysophosphatidic Acid in the cytosol. Alcohol Dehydrogenase (NADP+) (EC 1.1.1.2), encoded by AKR1A1. PMID 7669785.
- alkyl-glycerone-3-phosphate + H+ + NADPH -> NADP+ + 1-Alkyl-Sn-Glycerol 3-Phosphate in the cytosol. Alcohol Dehydrogenase (NADP+) (EC 1.1.1.2), encoded by AKR1A1. PMID 3615425.
- H2O + PS-LD pool -> H+ + serine + phosphatidate-LD-PS pool in the Golgi apparatus. Phospholipase D (EC 3.1.4.4), encoded by PLD1. PMID 11182251.
- H2O + PS-LD pool -> H+ + serine + phosphatidate-LD-PS pool in the endoplasmic reticulum. Phospholipase D (EC 3.1.4.4), encoded by PLD1. PMID 11182251.
- Very Low Density Lipoprotein [cytosol] -> Very Low Density Lipoprotein [extracellular]. Secretion of VLDL, no gene assigned. PMID 12624568. ISBN:9781904798323;ISBN:9781282335806
- Chylomicron Lipoprotein [cytosol] -> Chylomicron Lipoprotein [extracellular]. Secretion of Chylomicron, no gene assigned. PMID 12624568. ISBN:9781904798323;ISBN:9781282335806

Genes: GK5, GK2, GK, GK3, CHPT1, CEPT1, GPD1L, GPD1, ADPRM, GPAM, GPAT3, GPAT4, GPAT2, ABHD5, AGPAT4, MBOAT2, AGPAT5, AGPAT3, AGPAT2, MBOAT1, LCLAT1, AGPAT1, CDS2, CDS1, PGS1, CRLS1, PLPP1, LPIN2, PLPPR2, PLPPR4, PLPPR3, LPIN3, LPIN1, PLPP2, PLPP5, PLPP3, PLPP4, CDIPT, SELENOI, PISD, PTDSS2, PTDSS1, PLD1, PLD2, PLD6, PLA2G10, PLA2G3, PLA2G4C, PLA2G4A, PLA2G2D, PLA2G12A, PLA2G5, PLA2G2F, PLA2G4D, PLB1, PLA2G4F, PLA2G1B, PLAAT3, PLA2G6, PLA2G4E, PLA2G2A, PLA2G2E, PLA2G4B, LPCAT2, LPCAT3, LPCAT1, LPCAT4, LYPLA2, PNPLA6, PLA2G15, LYPLA1, PNPLA7, PNPLA8, ASPG, CLCF1, LCAT, GPCPD1, CHKB, CHKA, PCYT1B, PCYT1A, CHAT, ACHE, BCHE, ETNK1, ETNK2, PHOSPHO1, PCYT2, PEMT, CYP27A1, AKR1A1, AGPS, PAFAH1B1, PAFAH1B3, PAFAH2, PAFAH1B2, PLA2G7, TKFC, ENPP6, ALPL, ALPP, ALPG, ALPI, DGKZ, DGKI, PTPMT1